Pentose phosphate pathway in Enterobacter cloacae EcWSU1
Subsystem of AGORA2 Enterobacter cloacae EcWSU1, a genome-scale metabolic model of Enterobacter cloacae EcWSU1, version 2.01. It holds 27 reactions and 34 genes.

1. Deoxyribokinase, EC 2.7.1.15
   ATP + 2-deoxy-D-ribose -> 2-deoxy-D-ribose 5-phosphate(2-) + ADP + proton  (cytosol)
   Genes: g.23417.CDS.4329

2. 2-Deoxy-D-ribose-5-phosphate acetaldehyde-lyase, EC 4.1.2.4
   2-deoxy-D-ribose 5-phosphate(2-) <-> Acetaldehyde + Glyceraldehyde 3-phosphate  (cytosol)
   Genes: g.23417.CDS.45

3. Transaldolase, EC 2.2.1.2
   Glyceraldehyde 3-phosphate + Sedoheptulose 7-phosphate <-> D-Erythrose 4-phosphate + D-Fructose 6-phosphate  (cytosol)
   Genes: 1045856.3.3189_41.peg or 1045856.3.616_41.peg

4. Sedoheptulose 1,7-bisphosphate D-glyceraldehyde-3-phosphate-lyase, EC 4.1.2.13
   Sedoheptulose 1,7-bisphosphate <-> Dihydroxyacetone phosphate + D-Erythrose 4-phosphate  (cytosol)
   Genes: g.23417.CDS.3888 or g.23417.CDS.2097

5. Transketolase, EC 2.2.1.1
   D-Erythrose 4-phosphate + D-xylulose 5-phosphate(2-) <-> D-Fructose 6-phosphate + Glyceraldehyde 3-phosphate  (cytosol)
   Genes: 1045856.3.3094_43.peg or 1045856.3.3095_44.peg or 1045856.3.3190_42.peg or 1045856.3.3385_43.peg or 1045856.3.3386_44.peg or 1045856.3.3623_42.peg

6. Transketolase, EC 2.2.1.1
   alpha-D-Ribose 5-phosphate + D-xylulose 5-phosphate(2-) <-> Glyceraldehyde 3-phosphate + Sedoheptulose 7-phosphate  (cytosol)
   Genes: 1045856.3.3094_43.peg or 1045856.3.3095_44.peg or 1045856.3.3190_42.peg or 1045856.3.3385_43.peg or 1045856.3.3386_44.peg or 1045856.3.3623_42.peg

7. ATPSedoheptulose 7-phosphate 1-phosphotransferase, EC 2.7.1.11
   ATP + Sedoheptulose 7-phosphate -> ADP + proton + Sedoheptulose 1,7-bisphosphate  (cytosol)
   Genes: g.23417.CDS.4293

8. 2-Deoxy-D-Ribose 1-Phosphate 1, 5-Phosphomutase Ec:5.4.2.7
   2-Deoxy-D-ribose 1-phosphate <-> 2-deoxy-D-ribose 5-phosphate(2-)  (cytosol)
   Genes: g.23417.CDS.991 or g.23417.CDS.852

9. beta-D-Glucose-6-phosphateNADP+ 1-oxoreductase, EC 1.1.1.49
   beta-D-glucose 6-phosphate + Nicotinamide adenine dinucleotide phosphate <-> 6-phospho-D-glucono-1,5-lactone + proton + Nicotinamide adenine dinucleotide phosphate - reduced  (cytosol)
   Genes: 1045856.3.2714_46.peg

10. 6-Phosphogluconolactonase, EC 3.1.1.31
   6-phospho-D-glucono-1,5-lactone + Water -> 6-Phospho-D-gluconate + proton  (cytosol)
   Genes: 1045856.3.1269_32.peg

11. 6-phosphogluconate dehydratase, EC 4.2.1.12
   6-Phospho-D-gluconate -> 2-Dehydro-3-deoxy-D-gluconate 6-phosphate + Water  (cytosol)
   Genes: 1045856.3.2713_2.peg

12. 2-dehydro-3-deoxy-phosphogluconate aldolase, EC 4.1.2.14
   2-Dehydro-3-deoxy-D-gluconate 6-phosphate -> Glyceraldehyde 3-phosphate + Pyruvate  (cytosol)

13. Phosphogluconate Dehydrogenase, EC 1.1.1.351, 1.1.1.44
   6-Phospho-D-gluconate + Nicotinamide adenine dinucleotide phosphate -> Carbon dioxide + Nicotinamide adenine dinucleotide phosphate - reduced + D-ribulose 5-phosphate(2-)  (cytosol)
   Genes: 1045856.3.2887_18.peg

14. Ribulose 5-Phosphate 3-Epimerase, EC 5.1.3.1
   D-ribulose 5-phosphate(2-) <-> D-xylulose 5-phosphate(2-)  (cytosol)
   Genes: (g.23417.CDS.4234 or g.23417.CDS.4327) or g.23417.CDS.2502

15. Ribose-5-Phosphate Isomerase, EC 5.3.1.6
   alpha-D-Ribose 5-phosphate <-> D-ribulose 5-phosphate(2-)  (cytosol)
   Genes: 1045856.3.301_40.peg or 1045856.3.3615_39.peg or 1045856.3.4484_40.peg

16. glucose 6-phosphate dehydrogenase
   D-Glucose 6-phosphate + Nicotinamide adenine dinucleotide phosphate -> 6-phospho-D-glucono-1,5-lactone + proton + Nicotinamide adenine dinucleotide phosphate - reduced  (cytosol)
   Genes: 1045856.3.2714_46.peg

17. Glucose dehydrogenase (ubiquinone-8 as acceptor), periplasmatic
   D-glucose [periplasm] + Water [periplasm] + Ubiquinone-8 [cytosol] -> D-gluconate [periplasm] + proton [periplasm] + Ubiquinol-8 [cytosol]

18. beta-D-Glucose:quinone 1-oxoreductase (menaquinone)
   beta D-glucose + Menaquinone 8 <-> Gluconolactone + Menaquinol 8  (cytosol)
   Genes: 1045856.3.723_17.peg

19. D-Glucono-1,5-lactone lactonohydrolase, EC 3.1.1.17
   Gluconolactone + Water <-> D-gluconate + proton  (cytosol)
   Genes: 1045856.3.peg.837

20. gluconokinase, EC 2.7.1.12
   ATP + D-gluconate -> 6-Phospho-D-gluconate + ADP + proton  (cytosol)
   Genes: (g.23417.CDS.4216 or g.23417.CDS.82) or (g.23417.CDS.82 or g.23417.CDS.4216)

21. beta-D-Glucose:quinone 1-oxoreductase (ubiquinone), irreversible
   beta D-glucose + Ubiquinone-8 -> Gluconolactone + Ubiquinol-8  (cytosol)
   Genes: 1045856.3.723_17.peg

22. Phosphopentomutase, EC 5.4.2.-, 5.4.2.2, 5.4.2.7
   alpha-D-Ribose 1-phosphate <-> alpha-D-Ribose 5-phosphate  (cytosol)
   Genes: g.23417.CDS.991 or g.23417.CDS.2660 or g.23417.CDS.852

23. Phosphoribosylpyrophosphate Synthetase, EC 2.7.6.1
   ATP + alpha-D-Ribose 5-phosphate <-> AMP + proton + 5-Phospho-alpha-D-ribose 1-diphosphate  (cytosol)
   Genes: g.23417.CDS.2621

24. Ribokinase, EC 2.7.1.15
   ATP + D-ribose -> ADP + proton + alpha-D-Ribose 5-phosphate  (cytosol)
   Genes: g.23417.CDS.4329

25. D-Ribulokinase, EC 2.7.1.47
   ATP + D-ribulose -> ADP + proton + D-ribulose 5-phosphate(2-)  (cytosol)
   Genes: g.23417.CDS.879 or g.23417.CDS.2870

26. L-ribulokinase (L-ribulose), EC 2.7.1.16
   ATP + L-Ribulose -> ADP + proton + L-Ribulose 5-phosphate  (cytosol)
   Genes: g.23417.CDS.879

27. Xylulokinase, EC 2.7.1.17
   ATP + D-xylulose -> ADP + proton + D-xylulose 5-phosphate(2-)  (cytosol)
   Genes: g.23417.CDS.101

Genes: g.23417.CDS.4329, g.23417.CDS.45, 1045856.3.2713_2.peg, g.23417.CDS.3888, g.23417.CDS.2097, 1045856.3.peg.837, 1045856.3.2714_46.peg, 1045856.3.2887_18.peg, g.23417.CDS.4216, g.23417.CDS.82, 1045856.3.723_17.peg, g.23417.CDS.4293, 1045856.3.1269_32.peg, g.23417.CDS.991, g.23417.CDS.2660, g.23417.CDS.852, g.23417.CDS.2621, g.23417.CDS.879, g.23417.CDS.2870, g.23417.CDS.4234, g.23417.CDS.4327, g.23417.CDS.2502, 1045856.3.301_40.peg, 1045856.3.3615_39.peg, 1045856.3.4484_40.peg, 1045856.3.3189_41.peg, 1045856.3.616_41.peg, 1045856.3.3094_43.peg, 1045856.3.3095_44.peg, 1045856.3.3190_42.peg, 1045856.3.3385_43.peg, 1045856.3.3386_44.peg, 1045856.3.3623_42.peg, g.23417.CDS.101